ModelinRefCondition_4mpetz (SystemsBioinformatics/cbmpy): genome-scale metabolic model of an organism or community that the file does not name
File ModelinRefCondition_4mpetz.xml in the GitHub repository SystemsBioinformatics/cbmpy.
Model "FAMESynFBAModel_5a03c09ddb57799ed03435916b9114e0" (cbmpy_fbc_model) generated with CBMPy (0.7.3.346) on Sun, 14 Aug 2016 00:00:45.

The model has 905 reactions, 817 metabolites and 0 genes. Metabolites by compartment: cytosol 696, periplasm 59, extracellular space 52, thylakoid lumen 10.
The model file names no subsystems; reactions are grouped by the subsystem or pathway that their identifiers have in BiGG, VMH, KEGG or MetaCyc, so a group may be only a fragment of its pathway.

Subsystems (reactions, genes):
- Cell Envelope Biosynthesis: 70, 0
- Cofactor and Prosthetic Group Biosynthesis: 67, 0
- Exchange and demand reactions: 61, 0
- Reactions with no subsystem: 47, 0
- Transport, Outer Membrane Porin: 44, 0
- Nucleotide Salvage Pathway: 40, 0
- Transport: 35, 0
- Arginine and proline metabolism: 34, 0
- Fatty acid biosynthesis: 30, 0
- Glycerophospholipid metabolism: 24, 0
- Transport, Inner Membrane: 23, 0
- Galactolipids metabolism: 23, 0
- Glycolysis / Gluconeogenesis: 22, 0
- Alternate Carbon Metabolism: 19, 0
- Tyrosine, Tryptophan, and Phenylalanine Metabolism: 19, 0
- tRNA charging: 19, 0
- Porphyrin and chlorophyll metabolism: 19, 0
- Purine and Pyrimidine Biosynthesis: 17, 0
- Oxidative Phosphorylation: 16, 0
- Valine, leucine, and isoleucine metabolism: 14, 0
- Carotenoid biosynthesis: 13, 0
- Pentose phosphate pathway: 12, 0
- Folate Metabolism: 12, 0
- Photosynthesis: 11, 0
- Inorganic Ion Transport and Metabolism: 11, 0
- Sulfolipid Biosynthesis: 10, 0
- Histidine metabolism: 10, 0
- Threonine and Lysine Metabolism: 10, 0
- Citric Acid Cycle: 7, 0
- Ubiquinone and other pterpenoids biosynthesis: 7, 0
- Alanine and Aspartate Metabolism: 6, 0
- Cysteine Metabolism: 6, 0
- Glutamate metabolism: 6, 0
- Lipopolysaccharide Biosynthesis / Recycling: 5, 0
- Pyruvate metabolism: 5, 0
- Glyoxylate and dicarboxylate metabolism: 5, 0
- Nitrogen metabolism: 5, 0
- Methionine Metabolism: 5, 0
- Vitamins and Cofactor Biosynthesis: 4, 0
- Riboflavin metabolism: 3, 0
- Starch and sucrose metabolism: 3, 0
- Fructose and mannose metabolism: 3, 0
- Terpenoid backbone biosynthesis: 3, 0
- Methylglyoxal Metabolism: 3, 0
- Anaplerotic Reactions: 3, 0
- Membrane Lipid Metabolism: 3, 0
- Peptidoglycan biosynthesis: 2, 0
- Vitamin B6 metabolism: 2, 0
- Butanoate metabolism: 2, 0
- Glyoxylate Metabolism: 2, 0
- Cofactor biosynthesis: Vitamin B12: 2, 0
- Heme Degradation: 2, 0
- PHB byosynthesis: 2, 0
- Nucleotides: 2, 0
- cyanophycin metabolism: 2, 0
- Central Metabolism: 2, 0
- Steroid biosynthesis: 2, 0
- Purine metabolism: 2, 0
- NAD Metabolism: 2, 0
- Pyrimidine metabolism: 2, 0
- Gluconeogenesis: 2, 0
- Glycine, serine, alanine, and threonine metabolism: 2, 0
- Polyprenyl Metabolism: 2, 0
- Glycogen and sucrose metabolism: 2, 0
- Tyrosine metabolism: 2, 0
- Folate biosynthesis: 2, 0
- Galactose metabolism: 2, 0
- Glutathione metabolism: 2, 0
- Glycine and Serine Metabolism: 2, 0
- Purine synthesis: 2, 0
- Transport: Thylakoid Membrane: 2, 0
- Nucleotide Metabolism: 1, 0
- Tetrahydrobiopterin: 1, 0
- ROS Detoxification: 1, 0
- Respiration: 1, 0
- Carbon fixation: 1, 0
- TCA cycle: 1, 0
- Amino Acid Metabolism: 1, 0
- Sulfur Cysteine and methionine metabolism: 1, 0
- Sterol Metabolism: 1, 0
- beta-Alanine metabolism: 1, 0
- Pyridoxine Metabolism: 1, 0
- Hydrogen production: 1, 0
- Phenylalanine metabolism: 1, 0
- Transport, Outer Membrane: 1, 0
- Cholesterol metabolism: 1, 0
- Thiamin Biosynthesis: 1, 0
- Thiamine metabolism: 1, 0
- CoA Biosynthesis: 1, 0
- Transport, extracellular: 1, 0
- Urea cycle/amino group metabolism: 1, 0
- Calvin cycle/Pentose phosphate pathway: 1, 0
- Biomass and maintenance functions: 1, 0
- IMP Biosynthesis: 1, 0
- Transport, ABC system: 1, 0
- Vitamin B12 metabolism: 1, 0
- COA SYNTHESIS: 1, 0
- Tryptophan metabolism: 1, 0
- Peptidoglycan Metabolism: 1, 0
- Cofactor and Prosthetic Group Biosynthesis, Porphyrin and Chlorophyll Metabolism: 1, 0
- Heme synthesis: 1, 0
- Inositol phosphate metabolism: 1, 0
- Terpenoid Biosynthesis: 1, 0
- Phenylalanine, tyrosine and tryptophan biosynthesis: 1, 0
- Glycerolipid metabolism: 1, 0
- Phylloquinone biosynthesis: 1, 0
- Glycine, serine and threonine metabolism: 1, 0
- Methionine and cysteine metabolism: 1, 0
- UREA CYCLE: 1, 0
- Photorespiration/Glyoxylate Degredation: 1, 0
- Aminosugar metabolism: 1, 0
- Carbohydrate Metabolism: 1, 0

Biomass reaction BiomassLipid: 0.13211 Digalactosyl-diacylglycerol(n-C16) + 0.009757 Digalactosyl-diacylglycerol(n-C16_1) + 0.00226 Digalactosyl-diacylglycerol(n-C18_0) + 0.002953 Digalactosyl-diacylglycerol(n-C18_1) + 0.002953 Digalactosyl-diacylglycerol(n-C18_1) + 0.033727 Digalactosyl-diacylglycerol(n-C18_2) + 0.073361 Digalactosyl-diacylglycerol(n-C18_3) + 0.000963 Digalactosyl-diacylglycerol(n-C18_3) + 0.00398 Digalactosyl-diacylglycerol(n-C18_4) + 0.192938 1,2-Diacyl-3-beta-D-galactosyl-sn-glycerol (n-C16) + 0.01123 1,2-Diacyl-3-beta-D-galactosyl-sn-glycerol (n-C16_1) + 0.000497 1,2-Diacyl-3-beta-D-galactosyl-sn-glycerol (n-C18_0) + 0.004602 1,2-Diacyl-3-beta-D-galactosyl-sn-glycerol (n-C18_1) + 0.004602 1,2-Diacyl-3-beta-D-galactosyl-sn-glycerol (n-C18_1) + 0.061434 1,2-Diacyl-3-beta-D-galactosyl-sn-glycerol (n-C18_2) + 0.091587 1,2-Diacyl-3-beta-D-galactosyl-sn-glycerol (n-C18_3) + 0.00046 1,2-Diacyl-3-beta-D-galactosyl-sn-glycerol (n-C18_3) + 0.002761 1,2-Diacyl-3-beta-D-galactosyl-sn-glycerol (n-C18_4) + 0.05087 Phosphatidylglycerol (dihexadecanoyl, n-C16_0) + 0.000867 Phosphatidylglycerol (dihexadec-9-enoyl, n-C16_1) + 0.001744 Phosphatidylglycerol (dioctadecanoyl, n-C18_0) + 0.003246 Phosphatidylglycerol (dioctadec-9-enoyl, n-C18_1) + 0.003246 Phosphatidylglycerol (dioctadec-enoyl, n-C18_1) + 0.032967 Phosphatidylglycerol (dioctadec-9-12-dienoyl, n-C18_2) + 6e-06 Phosphatidylglycerol (dioctadec-6-9-12-trienoyl, n-C18_3) + 0.008236 Phosphatidylglycerol (dioctadec-9-12-15-trienoyl, n-C18_3) + 6e-06 Phosphatidylglycerol (dioctadec-6-9-12-15-tetraenoyl, n-C18_4) + 0.151958 Sulfoquinovosyldiacylglycerol (n-C16_0) + 0.017555 Sulfoquinovosyldiacylglycerol (n-C16_1) + 0.003336 Sulfoquinovosyldiacylglycerol (n-C18_0) + 0.01952 Sulfoquinovosyldiacylglycerol (n-C18_1) + 0.01952 Sulfoquinovosyldiacylglycerol (n-C18_1) + 0.051887 Sulfoquinovosyldiacylglycerol (n-C18_2) + 0.001606 Sulfoquinovosyldiacylglycerol (n-C18_3) + 0.002224 Sulfoquinovosyldiacylglycerol (n-C18_3) + 6e-06 Sulfoquinovosyldiacylglycerol (n-C18_4) => Biomass Lipid

Biomass reaction BiomassProtein: 0.0849442 L-Alanine + 0.050423 L-Arginine + 0.0405602 L-Asparagine + 0.050323 L-Aspartate + 0.00996374 L-Cysteine + 0.0556556 L-Glutamine + 0.0605881 L-Glutamate + 0.0738726 Glycine + 0.018619 L-Histidine + 0.0628011 L-Isoleucine + 0.114131 L-Leucine + 0.0418688 L-Lysine + 0.0196255 L-Methionine + 0.040158 L-Phenylalanine + 0.0513274 L-Proline + 0.0580707 L-Serine + 0.0549512 L-Threonine + 0.0154991 L-Tryptophan + 0.0291865 L-Tyrosine + 0.0674315 L-Valine + 4.32 ATP + 4.32 H2O => 4.32 ADP + 4.32 Phosphate + 4.32 H+ + Biomass Protein